Carbapenem biosynthesis - Bifidobacterium animalis subsp. lactis BB-12
KEGG pathway bbb00332
Organism: Bifidobacterium animalis subsp. lactis BB-12 (Prokaryotes > Bacteria > Actinomycetota > Bifidobacterium)
The steps and any description are KEGG's general ones. This genome's genes are matched to them by orthology.
Class: Metabolism > Biosynthesis of other secondary metabolites

## Reactions
  L-Glutamate => L-Glutamyl 5-phosphate. ATP + L-Glutamate <=> ADP + L-Glutamyl 5-phosphate (R00239, EC 2.7.2.11). Catalysed by glutamate 5-kinase: BIF_01459.
  L-Glutamyl 5-phosphate => L-Glutamate 5-semialdehyde. L-Glutamate 5-semialdehyde + Orthophosphate + NADP+ <=> L-Glutamyl 5-phosphate + NADPH + H+ (R03313, EC 1.2.1.41). Catalysed by glutamate-5-semialdehyde dehydrogenase: BIF_00883.
